A KEGG organism pathway
Organism: Mycobacterium avium subsp. paratuberculosis E1 (Prokaryotes > Bacteria > Actinomycetota > Mycobacterium)
The steps and any description are KEGG's general ones. This genome's genes are matched to them by orthology.

[Interactions and regulation (reference wiring, genes placed by orthology)]
- beta-Lactam antibiotics inhibits RC58_09605 [ftsI].
- beta-Lactam antibiotics indirectly activates RC58_17175 [oppA] group (RC58_17175 [oppA], RC58_17170 [oppB], RC58_17165 [oppC], RC58_17160 [oppF]).
- beta-Lactam antibiotics activates RC58_11345 [blaR1].
- RC58_11345 [blaR1] inhibits RC58_11340 [blaI].
- RC58_17175 [oppA] group indirectly activates RC58_00395 [nagZ].
- RC58_00395 [nagZ] indirectly inhibits RC58_11340 [blaI].

[Genes]
- RC58_00395: beta-glucosidase [K01207; EC 3.2.1.52]
- RC58_17175: ABC transporter substrate-binding protein [K15580]
- RC58_17170: ABC transporter permease [K15581]
- RC58_17165: peptide ABC transporter permease [K15582]
- RC58_17160: ABC transporter ATP-binding protein [K10823, K15583]
- RC58_11345: Zn-dependent protease with chaperone function [K02172]
- RC58_11340: transcriptional regulator [K02171]
- RC58_09605: cell division protein FtsI [K03587; EC 3.4.16.4]

This pathway is beta-Lactam resistance - Mycobacterium avium subsp. paratuberculosis E1.
KEGG pathway mavi01501
Class: Human Diseases > Drug resistance: antimicrobial

The beta-lactam antibiotics are the most widely used group of antibiotics, which exert their effect by interfering with the structural crosslinking of peptidoglycans in bacterial cell walls. Over the past decades, a rapid increase in the number of beta-lactam-resistant clinical isolates is observed. Bacterial resistance to beta-lactam antibiotics can be achieved by any of the following strategies: producing inactivating enzymes called beta-lactamases, altering the beta-lactam targets of penicillin-binding proteins (PBPs), reducing transport of beta-lactams into the periplasmic space via changes in porins, and using the mechanisms for exclusion of beta-lactams by way of efflux pumps. Resistance may result from intrinsic properties of organisms, through gene mutations, and through plasmid- and transposon-specified genes.
